One subsystem of AGORA2 Streptococcus agalactiae GB00174, a genome-scale metabolic model of Streptococcus agalactiae GB00174, version 2.01: 475 reactions and 121 genes.

reaction | equation | compartment | EC | gene rule | PMID
Demand for ATP, Cytosolic | ATP + H2O → ADP + H+ + phosphate | cytosol | - | - | -
DNA replication | → DNA replication | cytosol | - | (SAG0313_RS117920 or WP_000246611.1) and SAG0313_RS115760 and SAG0313_RS116470 and SAG0313_RS113965 and (WP_001152978.1 or SAG0313_RS111985) and unknown gene and (SAG0313_RS116115 or dnaA [WP_000138202.1]) and SAG0313_RS112680 and (SAG0313_RS114755 or WP_000734875.1) and (SAG0313_RS113250 or QOR44_RS03030 [WP_001106189.1] or WP_000134193.1) and SAG0313_RS115435 and unknown gene and SAG0313_RS114125 and SAG0313_RS120200 and SAG0313_RS120390 and SAG0313_RS119065 and SAG0313_RS116120 and (SAG0313_RS114215 or WP_000221690.1) and (WP_000282446.1 or SAG0313_RS115590) and (WP_000351874.1 or SAG0313_RS114220) and SAG0313_RS115755 and (SAG0313_RS112080 or SAG0313_RS113680) and SAG0313_RS120330 | -
Protein biosynthesis | → Protein biosynthesis | cytosol | - | SAG0313_RS112155 and SAG0313_RS115145 and SAG0313_RS120875 and SAG0313_RS119010 and SAG0313_RS112195 and SAG0313_RS115595 and SAG0313_RS112235 and (SAG0313_RS118445 or SAG0313_RS112185) and SAG0313_RS114410 and SAG0313_RS112130 and SAG0313_RS112230 and SAG0313_RS113135 and SAG0313_RS112190 and SAG0313_RS118810 and SAG0313_RS113735 and SAG0313_RS112035 and SAG0313_RS112210 and SAG0313_RS116565 and SAG0313_RS112200 and SAG0313_RS118115 and SAG0313_RS120870 and SAG0313_RS112570 and SAG0313_RS116750 and SAG0313_RS111385 and SAG0313_RS120305 and SAG0313_RS112120 and SAG0313_RS112970 and SAG0313_RS112240 and SAG0313_RS118135 and SAG0313_RS111950 and SAG0313_RS111955 and SAG0313_RS112165 and SAG0313_RS118110 and SAG0313_RS114765 and SAG0313_RS112220 and SAG0313_RS114535 and SAG0313_RS113730 and SAG0313_RS111045 and SAG0313_RS118525 and SAG0313_RS113130 and SAG0313_RS114530 and SAG0313_RS112245 and SAG0313_RS115885 and unknown gene and SAG0313_RS111075 and SAG0313_RS115585 and SAG0313_RS115945 and SAG0313_RS114470 and SAG0313_RS112205 and SAG0313_RS118100 and SAG0313_RS116165 and SAG0313_RS116060 and SAG0313_RS118105 and SAG0313_RS111375 and SAG0313_RS115810 and unknown gene and SAG0313_RS120295 and SAG0313_RS112135 and SAG0313_RS116340 and SAG0313_RS112175 and SAG0313_RS112250 and SAG0313_RS112160 and SAG0313_RS112225 and SAG0313_RS114460 and SAG0313_RS113140 and SAG0313_RS112180 and SAG0313_RS112170 and SAG0313_RS118740 and SAG0313_RS112215 and SAG0313_RS118765 and SAG0313_RS116255 and SAG0313_RS112255 and SAG0313_RS119955 and (SAG0313_RS115430 or fmt [WP_000163893.1]) and SAG0313_RS111835 and SAG0313_RS118825 and SAG0313_RS119095 | -
RNA transcription | → RNA transcription | cytosol | - | SAG0313_RS119530 and SAG0313_RS112980 and SAG0313_RS112985 and SAG0313_RS112125 and (SAG0313_RS115785 or WP_000754611.1) and (rpoD [WP_000818341.1] or SAG0313_RS114750) and SAG0313_RS114380 and SAG0313_RS113960 and SAG0313_RS113945 and SAG0313_RS113940 and SAG0313_RS113905 and unknown genes | -
Boundary reactions, cytosol, leaves the system: 5-deoxyribose; 5-Methylthio-D-ribose; Hydroquinone; Sodium; Biotin; 5-Deoxyadenosine; teichuronic acid (GlcA + GalNac, 45 repeating unit).
Boundary reactions, cytosol, both ways: 4,5-dihydroxy-2,3-pentanedione; Produced biomass; Peptidoglycan polymer (n-1 subunits); Sulfur.
Boundary reactions, extracellular space, both ways: 1-hydroxy S-ibuprofen; 1-hydroxy S-ibuprofen-glucuronide; 1-OH-midazolam-glucuronide; 1-OH-midazolam; meso-2,6-Diaminoheptanedioate; 2-hydroxy-atorvastatin-acid / ortho-hydroxy-atorvastatin acid; 2-hydroxy-atorvastatin-acyl-glucuronide; 2-hydroxy-atorvastatin-lactone / ortho-hydroxy-atorvastatin lactone; 2-hydroxy-atorvastatin-lactone-glucuronide; 2-hydroxy-S-ibuprofen; 2-hydroxy S-ibuprofen-glucuronide; 2-Hydroxycarbamazepine; 2-Hydroxy Carbamazepine Glucuronide; 2-Hydroxymetronidazole; 2-Hydroxymetronidazole Glucuronide; 3-hydroxy S-ibuprofen; 3-hydroxy S-ibuprofen-glucuronide; 3-methoxy-acetaminophen; 3-Hydroxycarbamazepine; 3-Hydroxy Carbamazepine Glucuronide; 3-Hydroxydesloratadine; 3-Hydroxydesloratadine Glucuronide; 3-Hydroxy N-Desethylamiodarone (3-Hydroxy_MDEA) (M8); 3-Hydroxy N-Desethylamiodarone Glucuronide (3-Hydroxy_MDEA_Glc) (M15); 3-Hydroxymorphinan; 3-Hydroxymorphinan O-Glucuronide; 4-Amino-5-hydroxymethyl-2-methylpyrimidine; 4-Dehydroxytempol; 4-Dehydroxytempol 1-O-Glucuronide; 4-OH-midazolam-glucuronide; 4-Hydroxydiclofenac; 4-Hydroxydiclofenac Glucuronide; 4-Hydroxybenzyl Ketoprofen; 4-Hydroxybenzyl Ketoprofen Glucuronide; 4-Hydroxy Levamisole (M1); 4-Hydroxy Levamisole Glucuronide; 4-Hydroxymethamphetamine; 4-Hydroxymethamphetamine Glucuronide; 4-Hydroxypropanolol; 4-Hydroxypropranolol Glucuronide; 4-Hydroxytriazolam; 4-Hydroxy Triazolam Glucuronide; 4-Hydroxyvoriconazole; 4-Hydroxyvoriconazole Glucuronide; 4-OH-midazolam; 5-Hydroxy-Sulfapyridine; 5-Hydroxy-Sulfapyridine-O-Glucuronide; 5-hydroxy-fluvastatin; 5-hydroxy-fluvastatin-glucuronide; 6-beta-OH-gliclazide; 6-beta-OH-gliclazide-glucuronide; 6-hydroxy-fluvastatin; 6-hydroxy-fluvastatin-glucuronide; 7-beta-OH-gliclazide; 7-beta-OH-gliclazide-glucuronide; 7-hydroxy-Efavirenz; 7-hydroxy-Efavirenz Glucuronide; 8,14-Dihydroxyefavirenz; 8,14-Dihydroxyefavirenz Glucuronide; 8-hydroxy-Efavirenz; 8-hydroxy-Efavirenz Glucuronide; chenodeoxycholate; N-Hydroxylated Phenacetin; N-Hydroxylated Phenacetin Glucuronide; R-6-Hydroxywarfarin; R-6-Hydroxywarfarin Glucuronate; R-7-Hydroxywarfarin; R-7-Hydroxy Warfarin Glucuronate; R-8-Hydroxywarfarin; R-8-Hydroxywarfarin Glucuronate; S-4-Hydroxywarfarin; S-4-Hydroxywarfarin Glucuronate; S-6-Hydroxywarfarin; S-6-Hydroxywarfarin Glucuronate; Acetate; Acetyl 4-Aminobenzoylglycine; Acetyl 4-Aminobenzoylglycine Glucuronide; Acetaldehyde; N-acetyl-D-glucosamine; acetaminophen/ paracetamol; Acetaminophen Glucuronide; Acetaminophen glucuronide; N-acetylneuraminate; (R)-Acetoin; Adenine; Adenosylcobalamin; L-alanine; L-alanyl-L-aspartate; L-alanyl-L-glutamine; L-alanyl-L-glutamate; L-alanylglycine; L-alanyl-L-histidine; L-alanyl-L-leucine; L-alanyl-L-threonine; 4-Hydroxyalprazolam; 4-Hydroxyalprazolam Glucuronide; Alpha-Hydroxyalprazolam; Alpha-Hydroxyalprazolam Glucuronide; Desmethylalfentanil (AM14); Desmethylalfentanil Glucuronide (AM14 Glucuronide); AM1c (cyclosporine); AM1c-glucuronide (cyclosporine); N-(4-Hydroxyphenyl)Propanamide (AM5); N-(4-Hydroxyphenyl)Propanamide Glucuronide (AM5 Glucuronide); Desmethylnoralfentanil (AM6); Desmethylnoralfentanil Glucuronide (AM6 Glucuronide); Amiodarone; Carboxylamiodarone (M12); Carboxylamiodarone Glucuronide (M19); Amiodarone Glucuronide (M16); 4-Aminobenzoylglycine; 4-Aminobenzoylglycine Glucuronide; Oxidation Product Of M3 M6; Amantadine M6 Glucuronide; L-arabinose; Arbutin; L-arginine; Arsenobetaine; L-asparagine; L-aspartate; atorvastatin-acid; atorvastatin-acyl-glucuronide / G2; atorvastatin-ether-glucuronide -G1; atorvastatin-lactone; atorvastatin-lactone-ether-glucuronide / G3; (Bis-(P-Hydroxyphenyl)-Pyridyl-2-Methane; Bis-(P-Hydroxy-Phenyl)-Pyridyl-2-Methane Glucuronide; BILR 355; BILR M10; BILR M12; BILR M14; BILR M15; BILR M16; BILR M7; Bosentan; Bosentan Glucuronide; Biotin; benzoate; Benzoic Acid Glucuronide; calcium(2+); S-carboxy ibuprofen; S-carboxy ibuprofen glucuronide; Carbamazepine; Carbamazepine Glucuronide; Cadmium; CD6168; CD6168 Glucuronide; cellobiose; L-cysteinylglycine; Chloramphenicol.
Boundary reactions, extracellular space, both ways: Chloramphenicol 3-Glucuronide; Choline; Cholate; Choline sulfate; Citrate; Chloride; Celecoxib; Carboxycelecoxib; Carboxycelecoxib Glucuronide; Celecoxib Glucuronide; Clopidogrel Carboxylic Acid; Clopidogrel Acyl-Beta-D-Glucuronide; Carbon dioxide; Co2+; L-Carnitine; cerivastatin-M1; cerivastatin-M23; crotonobetaine; Cu2+; cerivastatin-M1-glucuronide; cerivastatin-M23-glucuronide; L-cysteine; Deaminated Amiodarone (M5); Deaminated Amiodarone Glucuronide (M14); Diclofenac; Diclofenac Acyl Glucuronide; deoxycholic acid; Di-N-Desethylamiodarone (DDEA); Di-N-Desethylamiodarone Glucuronide Conjugate (DDEA_Glc); Desmethylastemizole; Desmethylastemozole Glucuronide; Gemcitabine; 2,2-Difluorodeoxyuridine; glycochenodeoxycholate; 1,4-Dihydroxy-2-naphthoate; Diacetyl; Digoxin; Digoxin 16-Glucuronide; Deleobuvir; Deleobuvir Glucuronide; 5-O-Desmethyl Donepezil; 6-O-Desmethyldonepezil; Donepezil Metabolite M11; Donepezil Metabolite M12; Donepezil Metabolite M13; Donepezil Metabolite M14; Donepezil Metabolite M9; Etravarine Dihydroxylated (M4, M5, M6); Etravarine Dihydroxylated Glucuronide; Dihydroxyvoriconazole; Dihydroxyvoriconazole Glucuronide; 2-deoxy-D-ribose; Dextrorphan; Dextrorphan O-Glucuronide; Efavirenz; Efavirenz Glucuronide; Eltrombopag; Eltrombopag Glucuronide (M2); Eltrombopag M3 (Glucuronide Conjugate); Eltrombopag M4 (Glucuronide Conjugate); Estradiol c; 17beta-estradiol 3-glucosiduronic acid; Estriol c; 16-Glucuronide-estriol; Estrone cytosol; estrone 3-glucosiduronic acid; Ethanol; Ezetimibe; Ezetimibe Glucuronide; Fe2+; Fe3+; Ferrichrome; Folate; Formate; D-Fructose; fluvastatin; fluvstatin-glucuronide; des-isopropyl-dihydro-fluvastatin-tetranor; des-isopropyl-dihydro-fluvastatin-tetranor-glucuronide; D-Galactose; galactitol; D-Glucosamine; gamma-butyrobetaine; glycocholate; glucuronide-conjugate of 3-methoxy-acetaminophen; D-glucose; D-glucuronate; L-glutamine; Galantamine; Galantamine Glucuronide; L-glutamate; Glycine; Glycyl-L-asparagine; Glycyl-L-aspartate; glycine betaine; Glycerol; Glycerol 3-phosphate; Gly-Cys; Glycyl-L-glutamine; Glycyl-L-glutamate; Glycylleucine; Glycyl-L-methionine; Glycylphenylalanine; Glycylproline; Glycyl-L-tyrosine; Gemfibrozil; Gemfibrozil 1-O-Beta-Glucuronide; Gemfibrozil M1 (4-Ring Hydroxylated Metabolite); Gemfibrozil M2 (Benzyl Alcohol Metabolite); Gemfibrozil M3 (Benzoic Acid Metabolite); M3 Glucuronide; M2 Glucuronide; M1 Glucuronide; glucuronide-thiomethyl-acetaminophen conjugate; proton; Water; Hydrogen sulfide; L-histidine; Hesperetin; Hesperetin 3,7-Diglucuronide; Hesperetin 3-O-Glucuronide (Aglycone Of Hesperidin); Hesperetin 3-O-Sulfate; Hesperetin 3-O-Glucuronide 7-Sulfate; Hesperetin 7-O-Glucuronide (Aglycone Of Hesperidin); Hesperetin 7-O-Sulfate; Hesperetin 7-O-Glucuronide 3-Sulfate; ibuprofen-S; ibuprofen acyl glucuronide; L-isoleucine; Indomethacin; Indomethacin Glucuronide; Indinavir; Indanyl Glucuronide M1; Isosorbide 5-Mononitrate; Isosorbide 5-Mononitrate 2-Beta-D-Glucuronide; potassium; Ketoprofen (2-(3-Benzoylphenyl)Propionic Acid); Ketoprofen Glucuronide; D-lactate; L-lactate; L-leucine; Losartan-E3174/ losartan-M6; Losartan; Losartan-N1-glucuronide; Losartan-M4 (glucuronide derivative); Losartan-N2-glucuronide / Losartan-M7; L-lysine; Maltose; Maltohexaose; maltotriose.
Boundary reactions, extracellular space, both ways: D-Mannose; Midazolam; Midazolam Glucuronide; Midazolam-Glucuronide; D-Methionine; L-methionine; L-methionyl-L-alanine; L-methionine-R-sulfoxide; L-Methionine Sulfoxide; magnesium; Misonidazole; Misonidazole Glucuronide; Mn2+; D-Mannitol; Menaquinone 7; Menaquinone 8; Morphine; Morphine 3-Glucuronide; Morphine 6-Glucuronide; Metronidazole; Metronidazole Beta-D-Glucuronide; Sodium; Nicotinate; Ammonium; Nisoldipine (M5); Nisoldipine (M5) Glucuronide; Norverapamil; Norverapamil Glucuronide; O2; O-Desmethylepigalantamine; O-Desmethylepigalantamine Glucuronide; O-Desmethylgalantamine; O-Desmethylgalantamine Glucuronide; Etravarine Monohydroxylated (M1, M2, M3); Etravarine Monohydroxylated Glucuronide (M7); P-Hydroxyphenobarbital; Phenobarbital O-Glucuronide; Ornithine; L-phenylalanine; Protoheme; p-hydroxyphenylpropionic acid; 3-(3-Hydroxyphenyl)Propionate Glucuronide; Phenacetin Glucuronide; hydrogenphosphate; (R)-Pantothenate; L-proline; Probenecid; Probenecid Acyl Beta-D-Glucuronide; Prontosil; Prontosil Glucuronide; Propranolol; Propranolol Glucuronide; Paroxetine Mi; Paroxetine Mii; Paroxetine Mii Glucuronide; Paroxetine Mi Glucuronide; Putrescine; pitavastatin; pitavastatin-glucuronide; pullulan (n=1200 repeat units, alpha-1,4 and alph-1,6 bounds); pravastatin; pravastatin glucuronide; Ubiquinone-8; R406; Lactam N-Glucuronide Of R406; R529; Glucuronide R529; Regorafenib; regorafenib-N-ß-glucuronide; Repaglinide; Repaglinide Acyl-Beta-D-Glucuronide; D-ribose; Riboflavin; SKF 104557 (N-Despropyl Ropinirole); SKF 104557 Carbamyl Glucuronide; SKF 96990; SKF 96990 Glucuronide; Hydroxy Ropinirole; SKF 89124 Glucuronide; rosuvastatin; rosuvastatin-glucuronide; Salicin; Sb-611855 (Intermediate Of M3); Sb_Y (Intermediate Of M4); D-glucitol; SCH 488128; SCH 57871; SCH 57871 Glucuronide; L-serine; Nw 1689 (N-Dealkylated Safinamide); Nw 1689 Acyl Glucuronide; Sulfathiazole; Sulfathiazole Glucuronide; simvastatin-acyl-glucuronide; 2-Sulfamoylacetylphenol; 2-Sulfamoylacetylphenol Glucuronide; simvastatin dihydroxy acid form; SN-38; SN38 glucuronide; sulfate; Spermidine; Sulfinpyrazone; Sulfinpyrazone Glucuronide; Sulfinpyrazone Sulfone; Sulfinpyrazone Sulfone Glucuronide; Sitagliptin; Sitagliptin M3 (Ether Glucuronide Conjugate Of A Hydroxylated Derivative); Sitagliptin M4 (N-Carbomyl Glucuronide Conjugate); Succinate; Sucrose; N-(2-Methyl-3-Chlorophenyl)-Anthranilic Acid; Taurine; taurocholate; taurochenodeoxycholate; Taurodeoxycholic acid; Troglitazone; Troglitazone Glucuronide; Thiamin; L-threonine; thiomethyl-sulphoxide-conjugate-acetaminophen; Tolfenamic Acid; Tolfenamic Acid 1A; Tolfenamic Acid 1B; Tolfenamic Acid 1X; Tolfenamic Acid 2; Tolfenamic Acid 2A; Tolfenamic Acid 3; Tolfenamic Acid 4; N-(2-Hydroxymethyl-3-Chlorophenyl)-Anthranilic Acid; N-(2-Hydroxymethyl-3-Chloro-4-Hydroxyphenyl)-Anthranilic Acid; N-(2-Formyl-3-Chlorophenyl) Anthranilic Acid; N-(2-Methyl-3- Chloro-4-Hydroxyphenyl)-Anthranilic Acid; Tolfenamic Acid M4A; N-(2-Methyl-3-Chloro-5-Hydroxyphenyl)-Anthranilic Acid; Tolfenamic Acid M5A; Tolfenamic Acid M5B; N-(2-Carboxy-3-Chlorophenyl)-Anthranilic Acid; N-(2-Methyl-3-Chloro-4-Metoxyphenyl)-Anthranilic Acid; Telmisartan; Telmisartan Glucuronide; thiomethyl-conjugate-acetaminophen; Tolcapone; Tolcapone N-Acetyl Amino Metabolite; Tolcapone N-Acetyl Amino Glucuronide; Tolcapone Amine Derivative; Tolcapone Amine Glucuronide; Tolcapone 3-Beta-D-Glucuronide; Tempol 1-O-Glucuronide And 4-O-Glucoside; Tempol 4-O-Glucoside; Tempol 4-O-Glucuronide.
Boundary reactions, extracellular space, both ways: Tempol Hydroxylamine; Trehalose; L-tryptophan; thiomethyl-sulphoxide-acetaminophen-glucuronide; L-tyrosine; uracil; Urea; L-valine; Xanthine; Zinc.

Subsystem: Exchange/demand reaction